Carbon fixation in photosynthetic organisms in Methylobacterium sp. (strain 4-46)
Subsystem of Path2Models BMID000000141807, a genome-scale metabolic model of Methylobacterium sp. (strain 4-46). It holds 23 reactions and 57 genes.
The model assigns no subsystems; reactions are grouped by the KEGG pathway of their KEGG reaction, so a group may be only a fragment of its pathway. Arrows are two-way because the pipeline did not curate directions.

reaction | equation | compartment | EC | gene rule | PMID
MNXR2184_i: D-fructose-1,6-bisphosphate D-glyceraldehyde-3-phosphate-lyase (glycerone-phosphate-forming) | D-fructofuranose 1,6-bisphosphate(4-) ⇌ D-glyceraldehyde 3-phosphate + glycerone phosphate | intracellular | 4.1.2.13 | M446_6004 or MetaCyc_GI2I_2649_MONOMER or MetaCyc_GI2I_6072_MONOMER | -
MNXR2549_i: D-glyceraldehyde-3-phosphate:NAD+ oxidoreductase (phosphorylating) | H(+) + NADH(2-) + 3-phosphonato-D-glyceroyl phosphate(4-) ⇌ D-glyceraldehyde 3-phosphate + NAD(+) + phosphate | intracellular | 1.2.1.12, 1.2.1.13, 1.2.1.59 | M446_6001 or MetaCyc_GI2I_6069_MONOMER | -
MNXR5115_i: D-glyceraldehyde-3-phosphate aldose-ketose-isomerase | glycerone phosphate ⇌ D-glyceraldehyde 3-phosphate | intracellular | 5.3.1.1 | M446_5400 or MetaCyc_GI2I_5464_MONOMER | -
MNXR56324_i: Sedoheptulose-7-phosphate:D-glyceraldehyde-3-phosphate glycolaldehyde transferase | sedoheptulose 7-phosphate(2-) + D-glyceraldehyde 3-phosphate ⇌ D-xylulose 5-phosphate(2-) + D-ribose 5-phosphate | intracellular | 2.2.1.1 | M446_2740 or M446_2744 or M446_2745 or M446_3738 or MetaCyc_GI2I_2761_MONOMER or MetaCyc_GI2I_3774_MONOMER | -
MNXR55894_i: D-ribose-5-phosphate aldose-ketose-isomerase | D-ribulose 5-phosphate(2-) ⇌ D-ribose 5-phosphate | intracellular | 5.3.1.20, 5.3.1.6 | M446_3131 or M446_4777 or MetaCyc_GI2I_4830_MONOMER | -
MNXR4653_i: D-Ribulose-5-phosphate 3-epimerase | D-xylulose 5-phosphate(2-) ⇌ D-ribulose 5-phosphate(2-) | intracellular | 5.1.3.1 | M446_5429 or MetaCyc_GI2I_2196_MONOMER or MetaCyc_GI2I_5493_MONOMER | -
MNXR8268_i: ATP:D-ribulose-5-phosphate 1-phosphotransferase | H(+) + D-ribulose 1,5-bisphosphate(4-) + ADP ⇌ D-ribulose 5-phosphate(2-) + ATP | intracellular | 2.7.1.19 | M446_2281 or MetaCyc_GI2I_2293_MONOMER | -
MNXR35646_i: D-Fructose 6-phosphate:D-glyceraldehyde-3-phosphate glycolaldehyde transferase | D-xylulose 5-phosphate(2-) + D-erythrose 4-phosphate(2-) ⇌ D-glyceraldehyde 3-phosphate + beta-D-fructofuranose 6-phosphate(2-) | intracellular | 2.2.1.1 | M446_2740 or M446_2744 or M446_2745 or M446_3738 or MetaCyc_GI2I_2761_MONOMER or MetaCyc_GI2I_3774_MONOMER | -
MNXR5894_i: D-Xylulose 5-phosphate D-glyceraldehyde-3-phosphate-lyase (adding phosphate; acetyl-phosphate-forming) | H2O + acetyl phosphate(2-) + D-glyceraldehyde 3-phosphate ⇌ D-xylulose 5-phosphate(2-) + phosphate | intracellular | 4.1.2.22, 4.1.2.9 | M446_3572 or MetaCyc_GI2I_3604_MONOMER | -
MNXR2550_i: D-glyceraldehyde-3-phosphate:NADP+ oxidoreductase (phosphorylating) | H(+) + 3-phosphonato-D-glyceroyl phosphate(4-) + NADPH ⇌ NADP(+) + D-glyceraldehyde 3-phosphate + phosphate | intracellular | 1.2.1.13, 1.2.1.59 | M446_6001 | -
MNXR3471_i: (S)-Malate:NADP+ oxidoreductase(oxaloacetate-decarboxylating) | CO(2) + pyruvate + NADPH ⇌ NADP(+) + (S)-malate | intracellular | 1.1.1.38, 1.1.1.39, 1.1.1.40, 4.1.1.3 | M446_1243 or M446_2472 or M446_6546 or MetaCyc_GI2I_2173_MONOMER or MetaCyc_GI2I_3623_MONOMER or MetaCyc_GI2I_6565_MONOMER or MetaCyc_GI2I_1251_MONOMER or MetaCyc_GI2I_1252_MONOMER or MetaCyc_GI2I_2485_MONOMER or MetaCyc_GI2I_3580_MONOMER or MetaCyc_GI2I_6623_MONOMER | -
MNXR3464_i: (S)-malate:NAD+ oxidoreductase | H(+) + NADH(2-) + oxaloacetate ⇌ NAD(+) + (S)-malate | intracellular | 1.1.1.299, 1.1.1.37, 1.1.1.38 | M446_2161 or MetaCyc_GI2I_975_MONOMER | -
MNXR3470_i: (S)-malate:NAD+ oxidoreductase (decarboxylating) | NAD(+) + (S)-malate ⇌ NADH(2-) + CO(2) + pyruvate | intracellular | 1.1.1.38, 1.1.1.39, 1.1.1.40, 4.1.1.3 | M446_1242 or M446_1243 or M446_2472 or M446_6546 or MetaCyc_GI2I_2173_MONOMER or MetaCyc_GI2I_3623_MONOMER or MetaCyc_GI2I_6565_MONOMER | -
MNXR4383_i: ATP:oxaloacetate carboxy-lyase (transphosphorylating;phosphoenolpyruvate-forming) | CO(2) + ADP + phosphoenolpyruvate ⇌ ATP + oxaloacetate | intracellular | 4.1.1.49 | M446_0223 or M446_4569 or M446_6558 or MetaCyc_GI2I_4614_MONOMER or MetaCyc_GI2I_224_MONOMER | -
MNXR32641_i: L-Aspartate:2-oxoglutarate aminotransferase | oxaloacetate + L-glutamate ⇌ 2-oxoglutarate + L-aspartate(1-) | intracellular | 2.6.1.1 | M446_3821 or MetaCyc_GI2I_1568_MONOMER or MetaCyc_GI2I_6887_MONOMER | -
MNXR32635_i: L-Alanine:2-oxoglutarate aminotransferase | pyruvate + L-glutamate ⇌ 2-oxoglutarate + L-alanine zwitterion | intracellular | 2.6.1.2 | M446_3486 or M446_4373 or M446_6552 or M446_3821 | -
MNXR4381_i: phosphate:oxaloacetate carboxy-lyase (adding phosphate;phosphoenolpyruvate-forming) | H(+) + oxaloacetate + phosphate ⇌ CO(2) + H2O + phosphoenolpyruvate | intracellular | 4.1.1.31 | M446_4569 or M446_6558 or M446_0223 | -
MNXR4589_i: 3-phospho-D-glycerate carboxy-lyase (dimerizing; D-ribulose-1,5-bisphosphate-forming) | 2 H(+) + 2 3-phospho-D-glycerate ⇌ D-ribulose 1,5-bisphosphate(4-) + CO(2) + H2O | intracellular | 4.1.1.39 | M446_1732 | -
MNXR4389_i: ATP:pyruvate,phosphate phosphotransferase | pyruvate + ATP + phosphate ⇌ H(+) + diphosphate(3-) + AMP + phosphoenolpyruvate | intracellular | 2.7.9.1 | M446_2710 or MetaCyc_GI2I_2731_MONOMER | -
MNXR3468_i: (S)-malate:NADP+ oxidoreductase | H(+) + oxaloacetate + NADPH ⇌ NADP(+) + (S)-malate | intracellular | 1.1.1.299, 1.1.1.82 | M446_2161 or MetaCyc_GI2I_2173_MONOMER or MetaCyc_GI2I_3623_MONOMER or MetaCyc_GI2I_6565_MONOMER | -
MNXR39683_i: D-Fructose-1,6-bisphosphate 1-phosphohydrolase | H2O + D-fructofuranose 1,6-bisphosphate(4-) ⇌ beta-D-fructofuranose 6-phosphate(2-) + phosphate | intracellular | 3.1.3.11 | M446_2282 or M446_2697 or MetaCyc_GI2I_2294_MONOMER or MetaCyc_GI2I_2718_MONOMER | -
MNXR2186_i: Sedoheptulose 1,7-bisphosphate D-glyceraldehyde-3-phosphate-lyase | D-erythrose 4-phosphate(2-) + glycerone phosphate ⇌ sedoheptulose 1,7-bisphosphate(4-) | intracellular | 4.1.2.-, 4.1.2.13 | M446_6004 | -
MNXR4189_i: ATP:3-phospho-D-glycerate 1-phosphotransferase | 3-phosphonato-D-glyceroyl phosphate(4-) + ADP ⇌ 3-phospho-D-glycerate + ATP | intracellular | 2.7.2.3 | M446_6003 or MetaCyc_GI2I_6071_MONOMER | -